Path2Models BMID000000140832: genome-scale metabolic model of Dinoroseobacter shibae (strain DFL 12)
Generated automatically from KEGG and MetaCyc with the SuBliMinaL Toolbox for the Path2Models project (PMID 24180668). The file also holds 1199 placeholder transport steps without genes, one for each metabolite, which are not listed.

The model has 1209 reactions, 2340 metabolites and 772 genes. Metabolites by compartment: intracellular 1154, extracellular 1153, biomass 33.
The model assigns no subsystems; reactions are grouped by the KEGG pathway of their KEGG reaction, so a group may be only a fragment of its pathway. Arrows are two-way because the pipeline did not curate directions.

Subsystems (reactions, genes):
- Purine metabolism: 95, 72
- Porphyrin and chlorophyll metabolism: 68, 57
- Pyrimidine metabolism: 55, 49
- Arginine and proline metabolism: 48, 45
- Fatty acid biosynthesis: 43, 18
- Pyruvate metabolism: 42, 60
- Glycolysis / Gluconeogenesis: 40, 49
- Glyoxylate and dicarboxylate metabolism: 39, 58
- Carbon fixation pathways in prokaryotes: 38, 84
- Fatty acid degradation: 38, 24
- Cysteine and methionine metabolism: 36, 29
- Glycine, serine and threonine metabolism: 35, 50
- Methane metabolism: 34, 64
- Valine, leucine and isoleucine degradation: 34, 45
- Phenylalanine, tyrosine and tryptophan biosynthesis: 34, 22
- Carotenoid biosynthesis: 28, 6
- Citrate cycle (TCA cycle): 26, 37
- Amino sugar and nucleotide sugar metabolism: 26, 21
- Reactions with no subsystem: 26, 67
- Butanoate metabolism: 25, 42
- Fatty acid elongation: 25, 14
- Alanine, aspartate and glutamate metabolism: 25, 26
- Nitrogen metabolism: 25, 20
- Pentose phosphate pathway: 24, 21
- Propanoate metabolism: 24, 27
- Valine, leucine and isoleucine biosynthesis: 24, 20
- Phenylalanine metabolism: 22, 25
- Aminoacyl-tRNA biosynthesis: 22, 27
- Fructose and mannose metabolism: 21, 18
- Galactose metabolism: 21, 11
- Carbon fixation in photosynthetic organisms: 20, 24
- Glycerophospholipid metabolism: 20, 18
- One carbon pool by folate: 19, 18
- Pantothenate and CoA biosynthesis: 19, 18
- Nicotinate and nicotinamide metabolism: 19, 14
- Terpenoid backbone biosynthesis: 18, 17
- Ubiquinone and other terpenoid-quinone biosynthesis: 17, 12
- Starch and sucrose metabolism: 15, 11
- Lysine biosynthesis: 15, 15
- Peptidoglycan biosynthesis: 14, 10
- Glutathione metabolism: 13, 20
- Tryptophan metabolism: 13, 19
- Sulfur metabolism: 13, 11
- Inositol phosphate metabolism: 12, 9
- Benzoate degradation: 12, 20
- Tyrosine metabolism: 12, 14
- beta-Alanine metabolism: 11, 13
- Selenocompound metabolism: 11, 12
- Thiamine metabolism: 11, 13
- Biosynthesis of unsaturated fatty acids: 10, 15
- Histidine metabolism: 10, 16
- Chloroalkane and chloroalkene degradation: 10, 12
- Lipopolysaccharide biosynthesis: 10, 10
- Riboflavin metabolism: 10, 7
- Biotin metabolism: 10, 10
- Lysine degradation: 9, 19
- Vitamin B6 metabolism: 9, 6
- Folate biosynthesis: 9, 8
- Pentose and glucuronate interconversions: 8, 13
- Cyanoamino acid metabolism: 8, 8
- Streptomycin biosynthesis: 8, 9
- Taurine and hypotaurine metabolism: 7, 18
- C5-Branched dibasic acid metabolism: 7, 13
- Chlorocyclohexane and chlorobenzene degradation: 7, 4
- Glycerolipid metabolism: 7, 14
- D-Glutamine and D-glutamate metabolism: 6, 11
- Geraniol degradation: 6, 6
- Naphthalene degradation: 6, 4
- Styrene degradation: 5, 4
- Polycyclic aromatic hydrocarbon degradation: 5, 4
- Dioxin degradation: 5, 2
- Aminobenzoate degradation: 4, 5
- Synthesis and degradation of ketone bodies: 4, 8
- Furfural degradation: 4, 6
- Polyketide sugar unit biosynthesis: 4, 4
- Lipoic acid metabolism: 4, 2
- Phenylpropanoid biosynthesis: 4, 2
- Ascorbate and aldarate metabolism: 3, 6
- Atrazine degradation: 3, 4
- Glucosinolate biosynthesis: 3, 3
- Tropane, piperidine and pyridine alkaloid biosynthesis: 3, 5
- Caprolactam degradation: 3, 4
- Fluorobenzoate degradation: 3, 2
- Phosphonate and phosphinate metabolism: 3, 3
- D-Arginine and D-ornithine metabolism: 3, 1
- D-Alanine metabolism: 3, 3
- Arachidonic acid metabolism: 3, 4
- alpha-Linolenic acid metabolism: 3, 1
- Toluene degradation: 3, 3
- Limonene and pinene degradation: 3, 7
- Novobiocin biosynthesis: 2, 5
- Isoquinoline alkaloid biosynthesis: 2, 4
- Sphingolipid metabolism: 2, 3
- Ethylbenzene degradation: 2, 2
- Retinol metabolism: 2, 3
- Benzoxazinoid biosynthesis: 1, 1
- Butirosin and neomycin biosynthesis: 1, 1
- Biosynthesis of vancomycin group antibiotics: 1, 1
- Tetracycline biosynthesis: 1, 4
- Aflatoxin biosynthesis: 1, 4
- Zeatin biosynthesis: 1, 1
- Biosynthesis of siderophore group nonribosomal peptides: 1, 1
- Penicillin and cephalosporin biosynthesis: 1, 1
- Biosynthesis of ansamycins: 1, 1
- Xylene degradation: 1, 1
- Nitrotoluene degradation: 1, 9

Biomass reaction BIOMASS_REACTION: glycine + L-tyrosine zwitterion + L-aspartate(1-) + L-lysinium(1+) + L-threonine zwitterion + L-isoleucine zwitterion + L-leucine zwitterion + L-valine zwitterion + L-argininium(1+) + L-asparagine zwitterion + glutamate(1-) + L-glutamine zwitterion + L-proline + L-histidine zwitterion + L-alanine zwitterion + L-serine + L-cysteine zwitterion + L-methionine zwitterion + L-phenylalanine + L-tryptophan zwitterion + AMP + GMP(3-) + CMP + UMP(2-) + dAMP + dGMP(2-) + dCMP(2-) + dTMP + glycogen + ATP => ADP + phosphate + biomass